One subsystem of AGORA2 Escherichia coli KTE11, a genome-scale metabolic model of Escherichia coli KTE11, version 2.01: 3 reactions and 2 genes.

- 6,7-dihydrobiopterin + proton + Nicotinamide adenine dinucleotide - reduced -> Nicotinamide adenine dinucleotide + 5,6,7,8-tetrahydrobiopterin in the cytosol. 6, 7-Dihydropteridine Reductase (EC 1.5.1.34), encoded by WCO_RS18880.
- GTP + Water -> 7,8-dihydroneopterin 3-triphosphate(4-) + Formate + proton in the cytosol. GTP Cyclohydrolase I (EC 3.5.4.16), encoded by 1169331.3.1888_1.peg.
- 6,7-dihydrobiopterin + proton + Nicotinamide adenine dinucleotide phosphate - reduced -> Nicotinamide adenine dinucleotide phosphate + 5,6,7,8-tetrahydrobiopterin in the cytosol. NADPH:6, 7-Dihydropteridine Oxidoreductase Ec:1.5.1.34, encoded by WCO_RS18880.

Genes: WCO_RS18880, 1169331.3.1888_1.peg

Subsystem: Tetrahydrobiopterin metabolism